One subsystem of 2026801.0 (lanl/friendlyNets), a genome-scale metabolic model of Verrucomicrobiales bacterium: 14 reactions and 10 genes.
The model file names no subsystems; reactions are grouped by the subsystem or pathway that their identifiers have in BiGG, VMH, KEGG or MetaCyc, so a group may be only a fragment of its pathway.

1. 2,3-Dihydroxy-3-methylbutanoate hydro-lyase, EC 4.2.1.9
   2,3-Dihydroxy-isovalerate -> 3-Methyl-2-oxobutanoate + H2O  (cytosol)
   Genes: HBJ83811.1 or HBJ85210.1

2. 5,10-Methylenetetrahydrofolate:3-methyl-2-oxobutanoate hydroxymethyltransferase, EC 2.1.2.11
   H2O + 3-Methyl-2-oxobutanoate + 5-10-Methylenetetrahydrofolate <-> Tetrahydrofolate + 2-Dehydropantoate  (cytosol)
   Genes: HBJ88266.1 or HBJ87735.1

3. (R)-Pantoate:NADP+ 2-oxidoreductase, EC 1.1.1.169
   Pantoate + NADP <-> 2-Dehydropantoate + NADPH + H+  (cytosol)
   Genes: HBJ85514.1

4. CoA:apo-[acyl-carrier-protein] pantetheinephosphotransferase, EC 2.7.8.-, 2.7.8.7
   apo-ACP + CoA <-> Adenosine 3-5-bisphosphate + ACP  (cytosol)
   Genes: HBJ85880.1

5. ATP:pantothenate 4'-phosphotransferase, EC 2.7.1.33
   PAN + ATP -> ADP + H+ + 4-phosphopantothenate  (cytosol)
   Genes: HBJ85423.1

6. (R)-4'-Phosphopantothenate:L-cysteine ligase, EC 6.3.2.5
   CTP + L-Cysteine + 4-phosphopantothenate -> (R)-4'-Phosphopantothenoyl-L-cysteine + PPi + CMP + 2 H+  (cytosol)
   Genes: HBJ87818.1 or HBJ87376.1

7. N-[(R)-4'-Phosphopantothenoyl]-L-cysteine carboxy-lyase, EC 4.1.1.36
   H+ + (R)-4'-Phosphopantothenoyl-L-cysteine -> CO2 + Phosphopantetheine  (cytosol)
   Genes: HBJ87818.1 or HBJ87376.1

8. ATP:pantetheine-4'-phosphate adenylyltransferase, EC 2.7.7.3
   Phosphopantetheine + ATP -> Dephospho-CoA + PPi  (cytosol)
   Genes: HBJ85881.1

9. ATP:dephospho-CoA 3'-phosphotransferase, EC 2.7.1.24
   ATP + Dephospho-CoA -> ADP + CoA + H+  (cytosol)

10. (R)-4'-Phosphopantothenate:L-cysteine ligase, EC 6.3.2.5, 6.3.2.51
   ATP + L-Cysteine + 4-phosphopantothenate -> PPi + AMP + 2 H+ + (R)-4'-Phosphopantothenoyl-L-cysteine  (cytosol)
   Genes: HBJ87818.1 or HBJ87376.1

11. ATP:pantothenate 4'-phosphotransferase, EC 2.7.1.33
   N-Pantothenoylcysteine + ATP -> ADP + H+ + (R)-4'-Phosphopantothenoyl-L-cysteine  (cytosol)
   Genes: HBJ85423.1

12. ATP:pantothenate 4'-phosphotransferase, EC 2.7.1.33, 2.7.1.34
   Pantetheine + ATP -> ADP + H+ + Phosphopantetheine  (cytosol)
   Genes: HBJ85423.1

13. ATP:(R)-pantoate 4-phosphotransferase, EC 2.7.1.169
   ATP + Pantoate -> ADP + H+ + (2R)-2-hydroxy-3,3-dimethyl-4-(phosphonatooxy)butanoate  (cytosol)

14. (R)-4-phosphopantoate:beta-alanine ligase (AMP-forming), EC 6.3.2.36
   (2R)-2-hydroxy-3,3-dimethyl-4-(phosphonatooxy)butanoate + ATP + beta-Alanine -> PPi + AMP + 2 H+ + 4-phosphopantothenate  (cytosol)

Subsystem: Pantothenate and CoA biosynthesis